AGORA2 Cutibacterium acnes HL046PA1: Methane metabolism
Organism: Cutibacterium acnes HL046PA1
3 reactions and 2 genes.

reaction | equation | compartment | EC | gene rule | PMID
FALDGAT: alpha,beta-Dihydroxyethyl-TPP:formaldehyde glycolaldehydetransferase | alpha,beta-Dihydroxyethyl-ThDP + formaldehyde ⇌ glycerone + H+ + Thiamine diphosphate | cytosol | - | WP_002518991.1 | -
X5PGAT: D-Xylulose-5-phosphate:formaldehyde glycolaldehydetransferase | formaldehyde + D-xylulose 5-phosphate(2-) ⇌ glycerone + Glyceraldehyde 3-phosphate | cytosol | - | WP_002518991.1 | -
MTHMOR: 5,10-Methylenetetrahydromethanopterin: NADP+ Oxidoreductase | 5,10-Methylenetetrahydromethanopterin + NADP+ ⇌ 5,10-Methenyl-5,6,7,8-tetrahydromethanopterin + NADPH | cytosol | - | WP_002525094.1 | -

Genes: WP_002518991.1, WP_002525094.1